Cysteine and methionine metabolism in Thermodesulfobium narugense DSM 14796
Subsystem of Path2Models BMID000000140601, a genome-scale metabolic model of Thermodesulfobium narugense DSM 14796. It holds 24 reactions and 27 genes.
The model assigns no subsystems; reactions are grouped by the KEGG pathway of their KEGG reaction, so a group may be only a fragment of its pathway. Arrows are two-way because the pipeline did not curate directions.

1. ATP:L-aspartate 4-phosphotransferase (MNXR861_i), EC 2.7.2.4
   ATP + L-aspartate(1-) <-> 4-phosphonato-L-aspartic acid(2-) + ADP  (intracellular)
   Genes: Thena_0229 or MetaCyc_GH4R_233_MONOMER
   KEGG R00480

2. L-Aspartate-4-semialdehyde:NADP+ oxidoreductase (phosphorylating) (MNXR832_i), EC 1.2.1.11
   H(+) + 4-phosphonato-L-aspartic acid(2-) + NADPH <-> L-aspartate 4-semialdehyde + NADP(+) + phosphate  (intracellular)
   Genes: Thena_0646 or MetaCyc_GH4R_663_MONOMER
   KEGG R02291

3. L-Homoserine:NAD+ oxidoreductase (MNXR3044_i), EC 1.1.1.3
   H(+) + NADH(2-) + L-aspartate 4-semialdehyde <-> L-homoserine zwitterion + NAD(+)  (intracellular)
   Genes: Thena_0999
   KEGG R01773

4. L-homoserine:NADP+ oxidoreductase (MNXR3045_i), EC 1.1.1.3
   H(+) + L-aspartate 4-semialdehyde + NADPH <-> L-homoserine zwitterion + NADP(+)  (intracellular)
   Genes: Thena_0999 or MetaCyc_GH4R_1034_MONOMER
   KEGG R01775

5. 5-Methylthio-5-deoxy-D-ribose-1-phosphate ketol-isomerase (MNXR3650_i), EC 5.3.1.23
   S-methyl-5-thio-alpha-D-ribose 1-phosphate(2-) <-> S-methyl-5-thio-D-ribulose 1-phosphate(2-)  (intracellular)
   Genes: Thena_0806 or MetaCyc_GH4R_836_MONOMER
   KEGG R04420

6. O3-acetyl-L-serine:hydrogen-sulfide 2-amino-2-carboxyethyltransferase (MNXR30965_i), EC 2.5.1.47, 2.5.1.49, 2.5.1.65, 4.2.99.8
   acetate + L-cysteine zwitterion <-> O-acetyl-L-serine zwitterion + hydrogen sulfide  (intracellular)
   Genes: Thena_1420 or MetaCyc_GH4R_1469_MONOMER
   KEGG R00897

7. acetyl-CoA:L-serine O-acetyltransferase (MNXR4808_i), EC 2.3.1.30
   CoA + O-acetyl-L-serine zwitterion <-> acetyl-CoA(4-) + L-serine  (intracellular)
   Genes: Thena_0735 or MetaCyc_GH4R_758_MONOMER
   KEGG R00586

8. L-Serine hydro-lyase (MNXR4815_i), EC 4.3.1.17
   2-aminoacrylic acid + H2O <-> L-serine  (intracellular)
   Genes: Thena_1271 or Thena_1272
   KEGG R00590

9. O3-Acetyl-L-serine acetate-lyase (adding hydrogen sulfide) (MNXR1354_i), EC 2.5.1.47, 2.5.1.48
   H(+) + S-sulfo-L-cysteine + acetate <-> trioxidosulfanidosulfate(1-) + O-acetyl-L-serine zwitterion  (intracellular)
   Genes: MetaCyc_GH4R_1469_MONOMER
   KEGG R03132

10. L-cysteate:2-oxoglutarate aminotransferase (MNXR31786_i), EC 2.6.1.1
   2-oxoglutarate + L-cysteate(1-) <-> 3-sulfonatopyruvate(2-) + L-glutamate  (intracellular)
   Genes: Thena_1045
   KEGG R02433

11. 3-sulfino-L-alanine:2-oxoglutarate aminotransferase (MNXR54915_i), EC 2.6.1.-, 2.6.1.1
   2-oxoglutarate + 3-sulfino-L-alanine <-> 3-sulfinyl-pyruvate + L-glutamate  (intracellular)
   Genes: Thena_1045
   KEGG R02619

12. L-Cysteine:2-oxoglutarate aminotransferase (MNXR30967_i), EC 2.6.1.1, 2.6.1.3
   2-oxoglutarate + L-cysteine zwitterion <-> 3-mercaptopyruvate + L-glutamate  (intracellular)
   Genes: Thena_1045
   KEGG R00895

13. L-cysteine:2-oxoglutarate aminotransferase (MNXR1357_i), EC 2.6.1.1
   2-oxoglutarate + L-cysteine zwitterion <-> 3-mercaptopyruvate + glutamate(1-)  (intracellular)
   Genes: Thena_1045
   KEGG R00896

14. S-adenosylmethioninamine:spermidine 3-aminopropyltransferase (MNXR4895_i), EC 2.5.1.16, 2.5.1.22
   H(+) + 5'-S-methyl-5'-thioadenosine + spermine(4+) <-> spermidine(3+) + S-adenosylmethioninaminium  (intracellular)
   Genes: Thena_0739 or Thena_1255 or MetaCyc_GH4R_1302_MONOMER
   KEGG R02869

15. S-adenosylmethioninamine:putrescine 3-aminopropyltransferase (MNXR4892_i), EC 2.5.1.16
   H(+) + spermidine(3+) + 5'-S-methyl-5'-thioadenosine <-> putrescine + S-adenosylmethioninaminium  (intracellular)
   Genes: Thena_0739 or Thena_1255 or MetaCyc_GH4R_762_MONOMER or MetaCyc_GH4R_1302_MONOMER
   KEGG R01920

16. S-adenosyl-L-methionine carboxy-lyase [(5-deoxy-5-adenosyl)(3-aminopropyl)methylsulfonium-forming] (MNXR484_i), EC 4.1.1.50
   H(+) + S-adenosyl-L-methionine <-> CO(2) + S-adenosylmethioninaminium  (intracellular)
   Genes: Thena_0539 or MetaCyc_GH4R_555_MONOMER
   KEGG R00178

17. 5-Methyltetrahydropteroyltri-L-glutamate:L-homocysteine S-methyltransferase (MNXR7613_i), EC 2.1.1.14
   homocysteine zwitterion + 5-methyltetrahydropteroyltri-L-glutamate(4-) <-> tetrahydropteroyltri-L-glutamate(4-) + L-methionine zwitterion  (intracellular)
   Genes: Thena_1374 or MetaCyc_GH4R_1423_MONOMER
   KEGG R04405

18. ATP:L-methionine S-adenosyltransferase (MNXR3487_i), EC 2.5.1.6
   H2O + ATP + L-methionine zwitterion <-> diphosphate(3-) + S-adenosyl-L-methionine + phosphate  (intracellular)
   Genes: Thena_1798 or MetaCyc_GH4R_1853_MONOMER
   KEGG R00177

19. S-Adenosyl-L-methionine:L-homocysteine S-methyltransferase (MNXR2929_i), EC 2.1.1.-, 2.1.1.10
   H(+) + S-adenosyl-L-homocysteine + L-methionine zwitterion <-> homocysteine zwitterion + S-adenosyl-L-methionine  (intracellular)
   Genes: Thena_1374
   KEGG R00650

20. S-Adenosyl-L-homocysteine hydrolase (MNXR578_i), EC 3.3.1.1
   S-adenosyl-L-homocysteine + H2O <-> homocysteine zwitterion + adenosine  (intracellular)
   Genes: Thena_0808 or MetaCyc_GH4R_838_MONOMER
   KEGG R00192

21. 5-Methyltetrahydrofolate:L-homocysteine S-methyltransferase (MNXR3495_i), EC 2.1.1.13, 2.1.1.14
   L-methionine zwitterion + (6S)-5,6,7,8-tetrahydrofolate <-> homocysteine zwitterion + 5-methyltetrahydrofolate(2-)  (intracellular)
   Genes: Thena_1374
   KEGG R00946

22. Trimethylaminoacetate:L-homosysteine S-methyltransferase (MNXR949_i), EC 2.1.1.5
   homocysteine zwitterion + betaine <-> N,N-dimethylglycine zwitterion + L-methionine zwitterion  (intracellular)
   Genes: Thena_1374
   KEGG R02821

23. S-(5-deoxy-D-ribos-5-yl)-L-homocysteine homocysteine-lyase [(4S)-4,5-dihydroxypentan-2,3-dione-forming] (MNXR4623_i), EC 4.4.1.21
   homocysteine zwitterion + (S)-4,5-dihydroxypentane-2,3-dione <-> S-(5-deoxy-D-ribos-5-yl)-L-homocysteine zwitterion  (intracellular)
   KEGG R01291

24. S-Adenosyl-L-homocysteine homocysteinylribohydrolase (MNXR579_i), EC 3.2.2.9
   adenine + S-(5-deoxy-D-ribos-5-yl)-L-homocysteine zwitterion <-> S-adenosyl-L-homocysteine + H2O  (intracellular)
   KEGG R00194